iYY1101 (diCenzo-Lab/011_2023_Soybean_FBA): bja00630
Organism: an organism or community that the file does not name
17 reactions and 26 genes.

reaction | equation | compartment | EC | gene rule | PMID
isocitrate hydro-lyase (cis-aconitate-forming) | Isocitrate <=> H2O + cis-Aconitate | cytoplasm | 4.2.1.3 | bll0466 | -
citrate hydro-lyase (cis-aconitate-forming) | Citrate <=> H2O + cis-Aconitate | cytoplasm | 4.2.1.3 | bll0466 | -
acetyl-CoA:oxaloacetate C-acetyltransferase (thioester-hydrolysing) | H2O + Acetyl-CoA + Oxaloacetate => H+ + CoA + Citrate | cytoplasm | 2.3.3.1 | bll0182 or bll6374 or blr0183 or blr4839 | -
Dihydroxyfumarate:2-Hydroxy-3-oxosuccinate allostery (spontaneous) | Dihydroxyfumarate <=> 2-Hydroxy-3-oxosuccinate | cytoplasm | - | - | -
Tartrate dehydrogenase | NAD+ + L-tartrate <=> H+ + NADH + 2-Hydroxy-3-oxosuccinate | cytoplasm | 1.1.1.93 | blr2916 or blr6570 | -
Dihydroxyfumarate decarboxylation (spontaneous) | H+ + Dihydroxyfumarate => CO2 + Hydroxypyruvate | cytoplasm | - | - | -
hydroxypyruvate aldose-ketose-isomerase | Hydroxypyruvate <=> 2-Hydroxy-3-oxopropanoate | cytoplasm | 5.3.1.22 | blr2929 or blr3167 | -
(R)-Glycerate:NAD+ oxidoreductase | NAD+ + (R)-Glycerate <=> H+ + NADH + 2-Hydroxy-3-oxopropanoate | cytoplasm | 1.1.1.60 | blr3168 | -
ATP:(R)-glycerate 3-phosphotransferase | ATP + (R)-Glycerate => H+ + 3-Phospho-D-glycerate + ADP | cytoplasm | 2.7.1.31 | - | -
isocitrate glyoxylate-lyase (succinate-forming) | Isocitrate => Glyoxylate + Succinate | cytoplasm | 4.1.3.1 | blr2455 | -
glyoxylate carboxy-lyase (dimerizing; tartronate-semialdehyde-forming) | H+ + 2 Glyoxylate => CO2 + 2-Hydroxy-3-oxopropanoate | cytoplasm | 4.1.1.47 | blr3166 | -
glycolate:NADP+ oxidoreductase | H+ + NADPH + Glyoxylate <=> NADP+ + Glycolate | cytoplasm | 1.1.1.79 | bll6710 | -
Glycolate:oxygen 2-oxidoreductase | O2 + Glycolate => Hydrogen peroxide + Glyoxylate | cytoplasm | 1.1.3.15 | bll7540 and bll7541 and (bll7543 or blr4823) | -
acetyl-CoA:glyoxylate C-acetyltransferase (thioester-hydrolysing, carboxymethyl-forming); L-Malate glyoxylate-lyase (CoA-acetylating) | H2O + Acetyl-CoA + Glyoxylate <=> H+ + CoA + L-Malate | cytoplasm | 2.3.3.9 | bll1474 | -
methanol:hydrogen-peroxide oxidoreductase | Hydrogen peroxide + Methanol => 2 H2O + Formaldehyde | extracellular | 1.11.1.6, 1.11.1.21 | bll0292 or blr6251 | -
D-Ribulose 1,5-bisphosphate oxygenase | O2 + D-Ribulose 1,5-bisphosphat => 2-Phosphoglycolate + 4 H+ + 3-Phospho-D-glycerate | cytoplasm | 4.1.1.39 | blr2585 and blr2586 | -
2-Phosphoglycolate phosphohydrolase | 2-Phosphoglycolate + H2O => Phosphate + Glycolate | cytoplasm | 3.1.3.18 | blr5147 or blr4704 or bll3754 or bll0498 | -

Genes: bll0466, bll0182, bll6374, blr0183, blr4839, blr3166, bll6710, bll7540, bll7541, bll7543, blr4823, blr2929, blr3167, blr2455, bll1474, bll0292, blr6251, blr5147, blr4704, bll3754, bll0498, blr2585, blr2586, blr2916, blr6570, blr3168